Pathway: Degradation of aromatic compounds - Arsenophonus apicola ArsBeeUS
KEGG pathway aet01220
Organism: Arsenophonus apicola ArsBeeUS (Prokaryotes > Bacteria > Enterobacteria > Arsenophonus)
The steps and any description are KEGG's general ones. This genome's genes are matched to them by orthology.
Only part of this genome's gene assignments is listed here.
Class: Pathway map

Reactions:
- Acetaldehyde => Acetyl-CoA. Acetaldehyde + CoA + NAD+ <=> Acetyl-CoA + NADH + H+ (R00228, EC 1.2.1.10). Catalysed by acetaldehyde dehydrogenase / alcohol dehydrogenase: adhE (LDL57_07670).
- Phenol => 4-Hydroxybenzoate. 4-Hydroxybenzoate <=> Phenol + CO2 (R01238, EC 4.1.1.61). Catalysed by flavin prenyltransferase: LDL57_04840.
- 1-Hydroxymethylnaphthalene => 1-Naphthaldehyde. 1-Hydroxymethylnaphthalene + NAD+ <=> 1-Naphthaldehyde + NADH + H+ (R06917, EC 1.1.1.1). Catalysed by acetaldehyde dehydrogenase / alcohol dehydrogenase: adhE; alcohol dehydrogenase: LDL57_10465.
- (2-Naphthyl)methanol => 2-Naphthaldehyde. (2-Naphthyl)methanol + NAD+ <=> 2-Naphthaldehyde + NADH + H+ (R06927, EC 1.1.1.1). Catalysed by acetaldehyde dehydrogenase / alcohol dehydrogenase: adhE; alcohol dehydrogenase: LDL57_10465.
